# Integrated stress response (ISR) signaling pathway - Lactococcus lactis subsp. lactis CV56
KEGG pathway llt04156
Organism: Lactococcus lactis subsp. lactis CV56 (Prokaryotes > Bacteria > Bacilli > Lactococcus)
Projected from a reference pathway through KEGG orthologs, so not all of it need apply to this organism.
Class: Cellular Processes > Cell growth and death

Genes:
- trnM1 (CVCAS_t0003): tRNA-Met [K14230]
- trnM2 (CVCAS_t0027): tRNA-Met [K14230]
- trnM3 (CVCAS_t0028): tRNA-Met [K14230]
- trnM4 (CVCAS_t0035): tRNA-Met [K14230]
- trnM5 (CVCAS_t0052): tRNA-Met [K14230]
- dnaK (CVCAS_0920): molecular chaperone DnaK [K04043]
- groEL (CVCAS_0377): chaperonin GroEL [K04077; EC 5.6.1.7]
